AGORA2 Enterococcus faecium E2134: NAD metabolism
Organism: Enterococcus faecium E2134
10 reactions and 8 genes.

1. NAD Kinase, EC 2.7.1.23
   ATP + NAD+ -> ADP + H+ + NADP+  (cytosol)
   Genes: OKE_RS06370

2. NAD kinase (dTTP), EC 2.7.1.23
   dTTP + NAD+ -> dTDP + H+ + NADP+  (cytosol)
   Genes: OKE_RS06370

3. NADH peroxidase
   Hydrogen peroxide + H+ + NADH -> 2 H2O + NAD+  (cytosol)
   Genes: OKE_RS15360

4. Purine-Nucleoside Phosphorylase, EC 2.4.2.-, 2.4.2.1
   phosphate + N-Ribosylnicotinamide <-> H+ + Nicotinamide + alpha-D-Ribose 1-phosphate  (cytosol)
   Genes: OKE_RS16545 or OKE_RS16540

5. nicotinamidase, EC 3.5.1.19
   H2O + Nicotinamide -> Nicotinate + Ammonium  (cytosol)
   Genes: OKE_RS14610

6. NAPRTase, EC 2.4.2.11
   H+ + Nicotinate + 5-Phospho-alpha-D-ribose 1-diphosphate -> Nicotinate D-ribonucleotide + Diphosphate  (cytosol)
   Genes: OKE_RS06710

7. Nicotinate-Nucleotide Adenylyltransferase, EC 2.7.7.1, 2.7.7.18
   ATP + H+ + Nicotinate D-ribonucleotide -> Deamino-NAD+ + Diphosphate  (cytosol)
   Genes: 1138919.3.545_4.peg

8. NAD synthase (nh3), EC 6.3.1.5, 6.3.5.1
   ATP + Deamino-NAD+ + Ammonium -> AMP + H+ + NAD+ + Diphosphate  (cytosol)
   Genes: 1138919.3.126.peg

9. Nicotinate-nucleotide dimethylbenzimidazole phosphoribosyltransferase, EC 2.4.2.21
   5,6-Dimethylbenzimidazole + Nicotinate D-ribonucleotide -> N1-(5-Phospho-alpha-D-ribosyl)-5,6-dimethylbenzimidazole + H+ + Nicotinate  (cytosol)

10. nucleotide phosphatase, EC 2.4.2.1
   H+ + Nicotinate + alpha-D-Ribose 1-phosphate <-> Nicotinate D-ribonucleoside + phosphate  (cytosol)
   Genes: OKE_RS16545 or OKE_RS16540